# Biosynthesis of cofactors - Acinetobacter baumannii TCDC-AB0715 (part 2 of 2)
KEGG pathway abd01240
Organism: Acinetobacter baumannii TCDC-AB0715 (Prokaryotes > Bacteria > other Gammaproteobacteria > Acinetobacter)
Derived from the reference map by orthology, which does not show that the pathway is active here.

[Ubiquinone biosynthesis, prokaryotes, chorismate (+ polyprenyl-PP) => ubiquinol (module M00117, partly present)]
8. 5-Methoxy-2-methyl-3-(all-trans-polyprenyl)benzene-1,4-diol => 3-Demethylubiquinol. 5-Methoxy-2-methyl-3-(all-trans-polyprenyl)benzene-1,4-diol + Reduced acceptor + Oxygen <=> 3-Demethylubiquinol + Acceptor + H2O (R12067, EC 1.14.99.60). Catalysed by 3-demethoxyubiquinol 3-hydroxylase: ABTW07_2526.
9. 3-Demethylubiquinol => Ubiquinol. S-Adenosyl-L-methionine + 3-Demethylubiquinol <=> S-Adenosyl-L-homocysteine + Ubiquinol (R12657, EC 2.1.1.64). Catalysed by 2-polyprenyl-6-hydroxyphenyl methylase / 3-demethylubiquinone-9 3-methyltransferase: ubiG.

[Cobalamin biosynthesis, cobyrinate a,c-diamide => cobalamin (module M00122, partly present)]
1. Cob(II)yrinate a,c diamide => Adenosyl cobyrinate a,c diamide. 2 ATP + 2 Cob(II)yrinate a,c diamide + [Reduced NADPH---hemoprotein reductase] <=> 2 Triphosphate + 2 Adenosyl cobyrinate a,c diamide + [Oxidized NADPH---hemoprotein reductase] (R12184, EC 2.5.1.17). Catalysed by cob(I)alamin adenosyltransferase: ABTW07_3345.
2. Adenosyl cobyrinate a,c diamide => Adenosyl cobyrinate hexaamide. Reaction R05225. No gene is listed for this step.
3. Adenosyl cobyrinate hexaamide => Adenosyl cobinamide. Reaction R07302. No gene is listed for this step.
4. Adenosyl cobinamide => Adenosyl cobinamide phosphate. Adenosyl cobinamide + ATP <=> Adenosyl cobinamide phosphate + ADP (R05221, EC 2.7.1.156). Catalysed by adenosylcobinamide kinase / adenosylcobinamide-phosphate guanylyltransferase: ABTW07_1901. Alternatively: Adenosyl cobinamide + GTP <=> Adenosyl cobinamide phosphate + GDP (R06558, EC 2.7.1.156). Catalysed by adenosylcobinamide kinase / adenosylcobinamide-phosphate guanylyltransferase: ABTW07_1901.
5. Adenosyl cobinamide phosphate => Adenosine-GDP-cobinamide. Adenosyl cobinamide phosphate + GTP <=> Adenosine-GDP-cobinamide + Diphosphate (R05222, EC 2.7.7.62). Catalysed by adenosylcobinamide kinase / adenosylcobinamide-phosphate guanylyltransferase: ABTW07_1901.
6. New starting compound: Dimethylbenzimidazole => N1-(5-Phospho-alpha-D-ribosyl)-5,6-dimethylbenzimidazole. Nicotinate D-ribonucleotide + Dimethylbenzimidazole <=> Nicotinate + N1-(5-Phospho-alpha-D-ribosyl)-5,6-dimethylbenzimidazole + H+ (R04148, EC 2.4.2.21). Catalysed by nicotinate-nucleotide--dimethylbenzimidazole phosphoribosyltransferase: ABTW07_1902.
7. N1-(5-Phospho-alpha-D-ribosyl)-5,6-dimethylbenzimidazole => alpha-Ribazole. N1-(5-Phospho-alpha-D-ribosyl)-5,6-dimethylbenzimidazole + H2O <=> alpha-Ribazole + Orthophosphate (R04594, EC 3.1.3.73). Catalysed by alpha-ribazole phosphatase: ABTW07_1903.
8. Adenosine-GDP-cobinamide + alpha-Ribazole => Cobamide coenzyme. Cobamide coenzyme + GMP <=> Adenosine-GDP-cobinamide + alpha-Ribazole (R05223, EC 2.7.8.26). Catalysed by adenosylcobinamide-GDP ribazoletransferase: ABTW07_1905.

[De novo pyrimidine biosynthesis, glutamine (+ PRPP) => UMP (module M00051, partly present)]
1. L-Glutamine => Carbamoyl phosphate. 2 ATP + L-Glutamine + HCO3- + H2O <=> 2 ADP + Orthophosphate + L-Glutamate + Carbamoyl phosphate (R00575, EC 6.3.5.5). Catalysed by carbamoyl-phosphate synthase large subunit: carB (ABTW07_3150); carbamoyl-phosphate synthase small subunit: ABTW07_3149.
2. Carbamoyl phosphate => N-Carbamoyl-L-aspartate. Carbamoyl phosphate + L-Aspartate <=> Orthophosphate + N-Carbamoyl-L-aspartate (R01397, EC 2.1.3.2). Catalysed by aspartate carbamoyltransferase catalytic subunit: ABTW07_1357.
3. N-Carbamoyl-L-aspartate => (S)-Dihydroorotate. (S)-Dihydroorotate + H2O <=> N-Carbamoyl-L-aspartate (R01993, EC 3.5.2.3). Catalysed by dihydroorotase: pyrC (ABTW07_1274), ABTW07_1358.
4. (S)-Dihydroorotate => Orotate. (S)-Dihydroorotate + Quinone <=> Orotate + Hydroquinone (R01868, EC 1.3.5.2). Catalysed by dihydroorotate dehydrogenase: pyrD (ABTW07_2646).
5. Orotate + 5-Phospho-alpha-D-ribose 1-diphosphate => Orotidine 5'-phosphate. Orotidine 5'-phosphate + Diphosphate <=> Orotate + 5-Phospho-alpha-D-ribose 1-diphosphate (R01870, EC 2.4.2.10). Catalysed by orotate phosphoribosyltransferase: pyrE (ABTW07_3746).
6. Orotidine 5'-phosphate => UMP. Orotidine 5'-phosphate <=> UMP + CO2 (R00965, EC 4.1.1.23). Catalysed by orotidine-5'-phosphate decarboxylase: ABTW07_1839.

[NAD biosynthesis, aspartate => quinolinate => NAD (module M00115, partly present)]
1. L-Aspartate => Iminoaspartate. L-Aspartate + Oxygen <=> Iminoaspartate + Hydrogen peroxide (R00481, EC 1.4.3.16). Catalysed by L-aspartate oxidase: nadB (ABTW07_2976). Alternatively: L-Aspartate + NAD+ <=> Iminoaspartate + NADH + H+ (R07410, EC 1.4.1.21). Catalysed by aspartate dehydrogenase: ABTW07_1046. Alternatively: L-Aspartate + NADP+ <=> Iminoaspartate + NADPH + H+ (R07407, EC 1.4.1.21). Catalysed by aspartate dehydrogenase: ABTW07_1046.
2. Iminoaspartate => Quinolinate. Quinolinate + 2 H2O + Orthophosphate <=> Iminoaspartate + Glycerone phosphate (R04292, EC 2.5.1.72). Catalysed by quinolinate synthase: nadA (ABTW07_0690).
3. Quinolinate => Nicotinate D-ribonucleotide. Nicotinate D-ribonucleotide + Diphosphate + CO2 <=> Quinolinate + 5-Phospho-alpha-D-ribose 1-diphosphate (R03348, EC 2.4.2.19). Catalysed by nicotinate-nucleotide pyrophosphorylase (carboxylating): ABTW07_0074.
4. Nicotinate D-ribonucleotide => Deamino-NAD+. Reaction R03005. No gene is listed for this step.
5. Deamino-NAD+ => NAD+. ATP + Deamino-NAD+ + L-Glutamine + H2O <=> AMP + Diphosphate + NAD+ + L-Glutamate (R00257, EC 6.3.5.1). Catalysed by NAD+ synthase (glutamine-hydrolysing): nadE (ABTW07_0840).

[Pyridoxal phosphate biosynthesis, erythrose-4P => pyridoxal-P (module M00124, partly present)]
1. D-Erythrose 4-phosphate <=> 4-Phospho-D-erythronate. Reaction R01825. No gene is listed for this step.
2. 4-Phospho-D-erythronate <=> 2-Oxo-3-hydroxy-4-phosphobutanoate. 4-Phospho-D-erythronate + NAD+ <=> 2-Oxo-3-hydroxy-4-phosphobutanoate + NADH + H+ (R04210, EC 1.1.1.290). Catalysed by erythronate-4-phosphate dehydrogenase: ABTW07_3103.
3. 2-Oxo-3-hydroxy-4-phosphobutanoate <=> O-Phospho-4-hydroxy-L-threonine. O-Phospho-4-hydroxy-L-threonine + 2-Oxoglutarate <=> 2-Oxo-3-hydroxy-4-phosphobutanoate + L-Glutamate (R05085, EC 2.6.1.52). Catalysed by phosphoserine aminotransferase: serC (ABTW07_3082).
4. O-Phospho-4-hydroxy-L-threonine => 2-Amino-3-oxo-4-phosphonooxybutyrate. O-Phospho-4-hydroxy-L-threonine + NAD+ <=> 2-Amino-3-oxo-4-phosphonooxybutyrate + NADH + H+ (R05681, EC 1.1.1.262). Catalysed by 4-hydroxythreonine-4-phosphate dehydrogenase: pdxA (ABTW07_3414).
5. 2-Amino-3-oxo-4-phosphonooxybutyrate => 3-Amino-2-oxopropyl phosphate. 2-Amino-3-oxo-4-phosphonooxybutyrate <=> 3-Amino-2-oxopropyl phosphate + CO2 (R07406, EC 1.1.1.262). Catalysed by 4-hydroxythreonine-4-phosphate dehydrogenase: pdxA.
6. 3-Amino-2-oxopropyl phosphate => Pyridoxine phosphate. 3-Amino-2-oxopropyl phosphate + 1-Deoxy-D-xylulose 5-phosphate <=> Pyridoxine phosphate + Orthophosphate + 2 H2O (R05838, EC 2.6.99.2). Catalysed by pyridoxine 5-phosphate synthase: ABTW07_2966.
7. Pyridoxine phosphate => Pyridoxal phosphate. Pyridoxine phosphate + Oxygen <=> Hydrogen peroxide + Pyridoxal phosphate (R00278, EC 1.4.3.5). Catalysed by pyridoxamine 5'-phosphate oxidase: pdxH (ABTW07_3724).

[Thiamine biosynthesis, prokaryotes, AIR (+ DXP/glycine) => TMP/TPP (module M00895, partly present)]
1. Sulfur-carrier protein => Adenylyl-[sulfur-carrier protein]. Reaction R07459. No gene is listed for this step.
2. Adenylyl-[sulfur-carrier protein] => Thiocarboxy-[sulfur-carrier protein]. Reaction R07461. No gene is listed for this step.
3. New starting compound: Glycine => Iminoglycine. Glycine + Oxygen <=> Iminoglycine + Hydrogen peroxide (R07463, EC 1.4.3.19). Catalysed by glycine oxidase: ABTW07_0885.
4. 1-Deoxy-D-xylulose 5-phosphate + Iminoglycine + Thiocarboxy-[sulfur-carrier protein] => 2-[(2R,5Z)-2-Carboxy-4-methylthiazol-5(2H)-ylidene]ethyl phosphate. 1-Deoxy-D-xylulose 5-phosphate + Iminoglycine + Thiocarboxy-[sulfur-carrier protein] <=> 2-[(2R,5Z)-2-Carboxy-4-methylthiazol-5(2H)-ylidene]ethyl phosphate + Sulfur-carrier protein + 2 H2O (R10247, EC 2.8.1.10). Catalysed by thiazole synthase: thiG (ABTW07_2659).
5. 2-[(2R,5Z)-2-Carboxy-4-methylthiazol-5(2H)-ylidene]ethyl phosphate => 2-(2-Carboxy-4-methylthiazol-5-yl)ethyl phosphate. Reaction R09977. No gene is listed for this step.
6. New starting compound: Aminoimidazole ribotide => 4-Amino-2-methyl-5-(phosphooxymethyl)pyrimidine. Aminoimidazole ribotide + S-Adenosyl-L-methionine <=> 4-Amino-2-methyl-5-(phosphooxymethyl)pyrimidine + 5'-Deoxyadenosine + L-Methionine + Formate + CO (R03472, EC 4.1.99.17). Catalysed by phosphomethylpyrimidine synthase: thiC (ABTW07_0304).
7. 4-Amino-2-methyl-5-(phosphooxymethyl)pyrimidine => 4-Amino-5-hydroxymethyl-2-methylpyrimidine diphosphate. ATP + 4-Amino-2-methyl-5-(phosphooxymethyl)pyrimidine <=> ADP + 4-Amino-5-hydroxymethyl-2-methylpyrimidine diphosphate (R04509, EC 2.7.4.7). Catalysed by hydroxymethylpyrimidine/phosphomethylpyrimidine kinase: ABTW07_0810.
8. 4-Amino-5-hydroxymethyl-2-methylpyrimidine diphosphate + 2-(2-Carboxy-4-methylthiazol-5-yl)ethyl phosphate => Thiamin monophosphate. 4-Amino-5-hydroxymethyl-2-methylpyrimidine diphosphate + 2-(2-Carboxy-4-methylthiazol-5-yl)ethyl phosphate <=> Thiamin monophosphate + Diphosphate + CO2 (R10712, EC 2.5.1.3). Catalysed by thiamine-phosphate pyrophosphorylase: ABTW07_2918.
9. Thiamin monophosphate => Thiamin diphosphate. ATP + Thiamin monophosphate <=> ADP + Thiamin diphosphate (R00617, EC 2.7.4.16). Catalysed by thiamine-monophosphate kinase: thiL (ABTW07_3798).

[Pantothenate biosynthesis, valine/L-aspartate => pantothenate (module M00119, partly present)]
1. L-Valine <=> 3-Methyl-2-oxobutanoic acid. L-Valine + 2-Oxoglutarate <=> 3-Methyl-2-oxobutanoic acid + L-Glutamate (R01214, EC 2.6.1.42). Catalysed by branched-chain amino acid aminotransferase: ilvE (ABTW07_3374).
2. 3-Methyl-2-oxobutanoic acid => 2-Dehydropantoate. 5,10-Methylenetetrahydrofolate + 3-Methyl-2-oxobutanoic acid + H2O <=> Tetrahydrofolate + 2-Dehydropantoate (R01226, EC 2.1.2.11). Catalysed by 3-methyl-2-oxobutanoate hydroxymethyltransferase: panB (ABTW07_0618).
3. 2-Dehydropantoate => (R)-Pantoate. Reaction R02472. No gene is listed for this step.
4. New starting compound: L-Aspartate => beta-Alanine. L-Aspartate <=> beta-Alanine + CO2 (R00489, EC 4.1.1.11). Catalysed by aspartate 1-decarboxylase: ABTW07_0815.
5. (R)-Pantoate + beta-Alanine => Pantothenate. ATP + (R)-Pantoate + beta-Alanine <=> AMP + Diphosphate + Pantothenate (R02473, EC 6.3.2.1). Catalysed by pantoate--beta-alanine ligase: panC (ABTW07_0619).

[C1-unit interconversion, prokaryotes (module M00140, partly present)]
1. Tetrahydrofolate => 5,10-Methylenetetrahydrofolate. 5,10-Methylenetetrahydrofolate + Glycine + H2O <=> Tetrahydrofolate + L-Serine (R00945, EC 2.1.2.1). Catalysed by glycine hydroxymethyltransferase: glyA (ABTW07_2698).
2. 5,10-Methylenetetrahydrofolate <=> 5,10-Methenyltetrahydrofolate. 5,10-Methylenetetrahydrofolate + NADP+ <=> 5,10-Methenyltetrahydrofolate + NADPH (R01220, EC 1.5.1.5). Catalysed by methylenetetrahydrofolate dehydrogenase (NADP+) / methenyltetrahydrofolate cyclohydrolase: ABTW07_3139.
3. 5,10-Methenyltetrahydrofolate <=> 10-Formyltetrahydrofolate. 5,10-Methenyltetrahydrofolate + H2O <=> 10-Formyltetrahydrofolate + H+ (R01655, EC 3.5.4.9). Catalysed by methylenetetrahydrofolate dehydrogenase (NADP+) / methenyltetrahydrofolate cyclohydrolase: ABTW07_3139.
4. 10-Formyltetrahydrofolate => Tetrahydrofolate. Reaction R00943. No gene is listed for this step.

[Further reactions]
- Demethylmenaquinol => Menaquinol. Demethylmenaquinol + S-Adenosyl-L-methionine <=> Menaquinol + S-Adenosyl-L-homocysteine (R09736, EC 2.1.1.163). Catalysed by demethylmenaquinone methyltransferase / 2-methoxy-6-polyprenyl-1,4-benzoquinol methylase: ubiE.
- Coproporphyrin III => Fe-coproporphyrin III. Fe-coproporphyrin III + 2 H+ <=> Coproporphyrin III + Fe2+ (R11329, EC 4.99.1.9). Catalysed by protoporphyrin/coproporphyrin ferrochelatase: hemH.
- L-Formylkynurenine => L-Kynurenine. L-Formylkynurenine + H2O <=> Formate + L-Kynurenine (R01959, EC 3.5.1.9). Catalysed by arylformamidase: ABTW07_2282.
- 3-Hydroxy-L-kynurenine => 3-Hydroxyanthranilate. 3-Hydroxy-L-kynurenine + H2O <=> 3-Hydroxyanthranilate + L-Alanine (R02668, EC 3.7.1.3). Catalysed by kynureninase: ABTW07_2284.
- D-Glucose 1-phosphate => UDP-glucose. UTP + D-Glucose 1-phosphate <=> Diphosphate + UDP-glucose (R00289, EC 2.7.7.9). Catalysed by UTP--glucose-1-phosphate uridylyltransferase: ABTW07_0096.
- UDP-glucose => UDP-glucuronate. UDP-glucose + H2O + 2 NAD+ <=> UDP-glucuronate + 2 NADH + 2 H+ (R00286, EC 1.1.1.22). Catalysed by UDPglucose 6-dehydrogenase: ABTW07_0097.
- GTP => (8S)-3',8-Cyclo-7,8-dihydroguanosine 5'-triphosphate. GTP + S-Adenosyl-L-methionine + Reduced acceptor <=> (8S)-3',8-Cyclo-7,8-dihydroguanosine 5'-triphosphate + 5'-Deoxyadenosine + L-Methionine + Acceptor (R09394, EC 4.1.99.22). Catalysed by GTP 3',8-cyclase: moaA (ABTW07_2330).
- Precursor Z => Molybdopterin. Precursor Z + 2 Thiocarboxy-[sulfur-carrier protein] <=> Molybdopterin + 2 Sulfur-carrier protein (R09395, EC 2.8.1.12). Catalysed by molybdopterin synthase catalytic subunit: ABTW07_2328.
- Adenylated molybdopterin => Molybdoenzyme molybdenum cofactor. Adenylated molybdopterin + Molybdate <=> Molybdoenzyme molybdenum cofactor + AMP + H2O (R09735, EC 2.10.1.1). Catalysed by molybdopterin molybdotransferase: ABTW07_2326.
- 3-Aminopropanal => beta-Alanine. 3-Aminopropanal + NAD+ + H2O <=> beta-Alanine + NADH + H+ (R00904, EC 1.2.1.3). Catalysed by aldehyde dehydrogenase (NAD+): putative aldehyde dehydrogenase (ABTW07_2857).
- 8-Amino-7-(carboxyamino)nonanoate => Dethiobiotin. 8-Amino-7-(carboxyamino)nonanoate + ATP <=> Dethiobiotin + ADP + Orthophosphate (R12934, EC 6.3.3.3). Catalysed by dethiobiotin synthetase: ABTW07_0798.
- Chorismate => 4-Amino-4-deoxychorismate. Chorismate + L-Glutamine <=> 4-Amino-4-deoxychorismate + L-Glutamate (R01716, EC 2.6.1.85). Catalysed by para-aminobenzoate synthetase component I: pabB (ABTW07_0665).
- 4-Amino-4-deoxychorismate => 4-Aminobenzoate. 4-Amino-4-deoxychorismate <=> 4-Aminobenzoate + Pyruvate (R05553, EC 4.1.3.38). Catalysed by 4-amino-4-deoxychorismate lyase: ABTW07_2980.
- Phylloquinone => Phylloquinol. Phylloquinone + NADH + H+ <=> Phylloquinol + NAD+ (R03816, EC 1.6.5.2). Catalysed by NAD(P)H dehydrogenase (quinone): ABTW07_3243; NAD(P)H dehydrogenase (quinone): ABTW07_0827, ABTW07_3196, ABTW07_3447.
- Heme => Heme O. Heme + H2O + trans,trans-Farnesyl diphosphate <=> Heme O + Diphosphate (R07411, EC 2.5.1.141). Catalysed by heme o synthase: cyoE (ABTW07_2564).
- GTP => 7,8-Dihydroneopterin 3'-triphosphate. GTP + H2O <=> 7,8-Dihydroneopterin 3'-triphosphate + Formate (R00424, EC 3.5.4.16). Catalysed by GTP cyclohydrolase IA: ABTW07_2812.
- 7,8-Dihydroneopterin 3'-triphosphate => 6-Pyruvoyltetrahydropterin. 7,8-Dihydroneopterin 3'-triphosphate <=> 6-Pyruvoyltetrahydropterin + Triphosphate (R04286, EC 4.2.3.12). Catalysed by 6-pyruvoyltetrahydropterin/6-carboxytetrahydropterin synthase: ABTW07_1830.
- 4-Methyl-5-(2-phosphooxyethyl)thiazole + 4-Amino-5-hydroxymethyl-2-methylpyrimidine diphosphate => Thiamin monophosphate. 4-Amino-5-hydroxymethyl-2-methylpyrimidine diphosphate + 4-Methyl-5-(2-phosphooxyethyl)thiazole <=> Diphosphate + Thiamin monophosphate (R03223, EC 2.5.1.3). Catalysed by thiamine-phosphate pyrophosphorylase: ABTW07_2918.
- Menaquinone => Menaquinol. Menaquinone + H+ + NADH <=> Menaquinol + NAD+ (R02964, EC 1.6.5.2). Catalysed by NAD(P)H dehydrogenase (quinone): ABTW07_3243; NAD(P)H dehydrogenase (quinone): ABTW07_0827, ABTW07_3196, ABTW07_3447.
- NAD+ => NADP+. ATP + NAD+ <=> ADP + NADP+ (R00104, EC 2.7.1.23). Catalysed by NAD+ kinase: ABTW07_2673.
- Dihydrofolate <=> Folate. Dihydrofolate + NAD+ <=> Folate + NADH + H+ (R02235, EC 1.5.1.3). Catalysed by dihydrofolate reductase: ABTW07_0498.
- Folate => Tetrahydrofolate. Tetrahydrofolate + 2 NAD+ <=> Folate + 2 NADH + 2 H+ (R00937, EC 1.5.1.3). Catalysed by dihydrofolate reductase: ABTW07_0498.
- Tetrahydrofolate <=> THF-L-glutamate. ATP + Tetrahydrofolate + L-Glutamate <=> ADP + Orthophosphate + THF-L-glutamate (R00942, EC 6.3.2.17). Catalysed by dihydrofolate synthase / folylpolyglutamate synthase: ABTW07_3335.
- Folate => Tetrahydrofolate. Tetrahydrofolate + 2 NADP+ <=> Folate + 2 NADPH + 2 H+ (R00940, EC 1.5.1.3). Catalysed by dihydrofolate reductase: ABTW07_0498.
- Dihydrofolate <=> Folate. Dihydrofolate + NADP+ <=> Folate + NADPH + H+ (R02236, EC 1.5.1.3). Catalysed by dihydrofolate reductase: ABTW07_0498.
- Thiamine => 5-(2-Hydroxyethyl)-4-methylthiazole + 4-Amino-5-hydroxymethyl-2-methylpyrimidine. Thiamine + H2O <=> 4-Amino-5-hydroxymethyl-2-methylpyrimidine + 5-(2-Hydroxyethyl)-4-methylthiazole + H+ (R02133, EC 3.5.99.2). Catalysed by thiaminase (transcriptional activator TenA): ABTW07_3694.
- 4-Amino-5-hydroxymethyl-2-methylpyrimidine => 4-Amino-2-methyl-5-(phosphooxymethyl)pyrimidine. ATP + 4-Amino-5-hydroxymethyl-2-methylpyrimidine <=> ADP + 4-Amino-2-methyl-5-(phosphooxymethyl)pyrimidine (R03471, EC 2.7.1.49). Catalysed by hydroxymethylpyrimidine/phosphomethylpyrimidine kinase: ABTW07_0810.
- 5-(2-Hydroxyethyl)-4-methylthiazole => 4-Methyl-5-(2-phosphooxyethyl)thiazole. ATP + 5-(2-Hydroxyethyl)-4-methylthiazole <=> ADP + 4-Methyl-5-(2-phosphooxyethyl)thiazole (R04448, EC 2.7.1.50). Catalysed by hydroxyethylthiazole kinase: ABTW07_2488.
- Enzyme N6-(dihydrolipoyl)lysine <=> Enzyme N6-(lipoyl)lysine. Enzyme N6-(dihydrolipoyl)lysine + NAD+ <=> Enzyme N6-(lipoyl)lysine + NADH + H+ (R07618, EC 1.8.1.4). Catalysed by dihydrolipoyl dehydrogenase: ABTW07_1951, ABTW07_3176, ABTW07_3400.
- L-Methionine => S-Adenosyl-L-methionine. Orthophosphate + Diphosphate + S-Adenosyl-L-methionine <=> ATP + L-Methionine + H2O (R00177, EC 2.5.1.6). Catalysed by S-adenosylmethionine synthetase: ABTW07_1782.
- Nicotinamide => Nicotinate. Nicotinamide + H2O <=> Nicotinate + Ammonia (R01268, EC 3.5.1.19). Catalysed by nicotinamidase/pyrazinamidase: ABTW07_3824.
- Nicotinate => Nicotinate D-ribonucleotide. Nicotinate D-ribonucleotide + Diphosphate + ADP + Orthophosphate <=> Nicotinate + 5-Phospho-alpha-D-ribose 1-diphosphate + ATP + H2O + H+ (R01724, EC 6.3.4.21). Catalysed by nicotinate phosphoribosyltransferase: ABTW07_3789.
- Cob(I)alamin => Cobamide coenzyme. ATP + Cob(I)alamin <=> Triphosphate + Cobamide coenzyme (R01492, EC 2.5.1.17). Catalysed by cob(I)alamin adenosyltransferase: ABTW07_3345.
- 3-(4-Hydroxyphenyl)pyruvate => Homogentisate. 3-(4-Hydroxyphenyl)pyruvate + Oxygen <=> Homogentisate + CO2 (R02521, EC 1.13.11.27). Catalysed by 4-hydroxyphenylpyruvate dioxygenase: hppD (ABTW07_3820).
- L-Cysteine => [Enzyme]-S-sulfanylcysteine. [Enzyme]-cysteine + L-Cysteine <=> [Enzyme]-S-sulfanylcysteine + L-Alanine (R07460, EC 2.8.1.7). Catalysed by cysteine desulfurase: iscS (ABTW07_1875).
- 7,8-Dihydrobiopterin => Tetrahydrobiopterin. Tetrahydrobiopterin + NADP+ <=> 7,8-Dihydrobiopterin + NADPH + H+ (R11765, EC 1.5.1.3). Catalysed by dihydrofolate reductase: ABTW07_0498.
- THF-polyglutamate <=> THF-polyglutamate. ATP + THF-polyglutamate(n) + L-Glutamate <=> ADP + Orthophosphate + THF-polyglutamate(n+1) (R04241, EC 6.3.2.17). Catalysed by dihydrofolate synthase / folylpolyglutamate synthase: ABTW07_3335.

[Modules complete in this genome]
- Tetrahydrofolate biosynthesis, GTP => THF (M00126)
- Adenine ribonucleotide biosynthesis, IMP => ADP,ATP (M00049)
- Pyrimidine ribonucleotide biosynthesis, UMP => UDP/UTP,CDP/CTP (M00052)
- Glutathione biosynthesis, glutamate => glutathione (M00118)
- Coenzyme A biosynthesis, pantothenate => CoA (M00120)
- Heme biosynthesis, plants and bacteria, glutamate => heme (M00121)
- Biotin biosynthesis, pimeloyl-ACP/CoA => biotin (M00123)
- Pimeloyl-ACP biosynthesis, BioC-BioH pathway, malonyl-ACP => pimeloyl-ACP (M00572)
- Siroheme biosynthesis, glutamyl-tRNA => siroheme (M00846)
- Lipoic acid biosynthesis, plants and bacteria, octanoyl-ACP => dihydrolipoyl-E2/H (M00881)
